One subsystem of iAF1260 (Alef125/Biology), a genome-scale metabolic model of an organism or community that the file does not name: 10 reactions.
The model file names no subsystems; reactions are grouped by the subsystem or pathway that their identifiers have in BiGG, VMH, KEGG or MetaCyc, so a group may be only a fragment of its pathway.

1. Glucose 6-phosphate dehydrogenase, EC 1.1.1.363, 1.1.1.49
   D-Glucose 6-phosphate + NADP+ <=> 6-phospho-D-glucono-1,5-lactone + H+ + NADPH  (cytosol)

2. 6-phosphogluconolactonase, EC 3.1.1.31
   6-phospho-D-glucono-1,5-lactone + H2O => 6-Phospho-D-gluconate + H+  (cytosol)

3. 6-phosphogluconate dehydratase, EC 4.2.1.12
   6-Phospho-D-gluconate => 2-Dehydro-3-deoxy-D-gluconate 6-phosphate + H2O  (cytosol)

4. 2-dehydro-3-deoxy-phosphogluconate aldolase, EC 4.1.2.14, 4.1.2.55
   2-Dehydro-3-deoxy-D-gluconate 6-phosphate => Glyceraldehyde 3-phosphate + Pyruvate  (cytosol)

5. Transaldolase, EC 2.2.1.2
   Glyceraldehyde 3-phosphate + Sedoheptulose 7-phosphate <=> D-Erythrose 4-phosphate + D-Fructose 6-phosphate  (cytosol)

6. Transketolase, EC 2.2.1.1
   D-Erythrose 4-phosphate + xu5p-D <=> D-Fructose 6-phosphate + Glyceraldehyde 3-phosphate  (cytosol)

7. Transketolase, EC 2.2.1.1
   Alpha-D-Ribose 5-phosphate + xu5p-D <=> Glyceraldehyde 3-phosphate + Sedoheptulose 7-phosphate  (cytosol)

8. Phosphogluconate dehydrogenase, EC 1.1.1.351, 1.1.1.44
   6-Phospho-D-gluconate + NADP+ => CO2 + NADPH + ru5p-D  (cytosol)

9. Ribulose 5-phosphate 3-epimerase, EC 5.1.3.1
   ru5p-D <=> xu5p-D  (cytosol)

10. Ribose-5-phosphate isomerase, EC 5.3.1.6
   Alpha-D-Ribose 5-phosphate <=> ru5p-D  (cytosol)

Subsystem: Pentose phosphate pathway